One subsystem of 33871.0 (lanl/friendlyNets), a genome-scale metabolic model of Coriobacterium glomerans: 8 reactions and 6 genes.
The model file names no subsystems; reactions are grouped by the subsystem or pathway that their identifiers have in BiGG, VMH, KEGG or MetaCyc, so a group may be only a fragment of its pathway.

- Toxopyrimidine + ATP → 4-Amino-5-phosphomethyl-2-methylpyrimidine + ADP + H+ in the cytosol. ATP:4-amino-5-hydroxymethyl-2-methylpyrimidine 5-phosphotransferase (EC 2.7.1.49), encoded by AEB07330.1.
- ATP + H+ + 4-Amino-5-phosphomethyl-2-methylpyrimidine → ADP + 4-Amino-2-methyl-5-diphosphomethylpyrimidine in the cytosol. ATP:4-amino-2-methyl-5-phosphomethylpyrimidine phosphotransferase (EC 2.7.4.7), encoded by AEB07330.1.
- 4-Methyl-5--2-phosphoethyl-thiazole + 4-Amino-2-methyl-5-diphosphomethylpyrimidine → Thiamine phosphate + PPi in the cytosol. 2-methyl-4-amino-5-hydroxymethylpyrimidine-diphosphate:4-methyl-5-(2-phosphoethyl)-thiazole 2-methyl-4-aminopyridine-5-methenyltransferase (EC 2.5.1.3), encoded by AEB07329.1 or AEB06580.1.
- 2-(2-Carboxy-4-methylthiazol-5-yl)ethyl phosphate + 2 H+ + 4-Amino-2-methyl-5-diphosphomethylpyrimidine → CO2 + PPi + Thiamine phosphate in the cytosol. thiamine-phosphate diphosphorylase (EC 2.5.1.3), encoded by AEB07329.1 or AEB06580.1.
- S-Adenosyl-L-methionine + AIR ⇌ CO + 5'-Deoxyadenosine + Formate + L-Methionine + H+ + 4-Amino-5-phosphomethyl-2-methylpyrimidine in the cytosol. thiC (gene name) (EC 4.1.99.17), encoded by AEB07327.1.
- Pyruvate + H+ + Glyceraldehyde3-phosphate → CO2 + 1-deoxy-D-xylulose5-phosphate in the cytosol. 1-Deoxy-D-xylulose-5-phosphate pyruvate-lyase (carboxylating) (EC 2.2.1.7), encoded by AEB06374.1.
- 4-Methyl-5--2-hydroxyethyl-thiazole + ATP → ADP + H+ + 4-Methyl-5--2-phosphoethyl-thiazole in the cytosol. ATP:4-methyl-5-(2-hydroxyethyl)-thiazole 2-phosphotransferase (EC 2.7.1.50), encoded by AEB07328.1.
- ATP + Thiamin → AMP + TPP + H+ in the cytosol. ATP:thiamine diphosphotransferase (EC 2.7.6.2), no gene assigned.

Subsystem: Thiamine metabolism